Alternate Carbon and Nitrogen source, Hydroxy proline metabolism in Pseudomonas putida KT2440
Subsystem of m9-EX_glc_e:7.44Context_Model (extrevaro/e-merlin), a genome-scale metabolic model of Pseudomonas putida KT2440. It holds 3 reactions and 3 genes.
The model file names no subsystems; reactions are grouped by the subsystem or pathway that their identifiers have in BiGG, VMH, KEGG or MetaCyc, so a group may be only a fragment of its pathway.

1. 4 hydroxyproline epimerase (4HPROE)
   Trans 4 Hydroxy L proline C5H9NO3 <-> Cis 4 Hydroxy D proline  (cytosol)
   Genes: PP_1258

2. Cis 4 hydroxy D proline oxidase (4HDPROO)
   Cis 4 Hydroxy D proline + 2 Ferricytochrome c C42H52FeN8O6S2 -> 1 pyrroline 4 hydroxy 2 carboxylate + 2 Ferrocytochrome c C42H53FeN8O6S2 + H+  (cytosol)
   Genes: PP_1255

3. 1 Pyrroline 4 hydroxy 2 carboxylate aminohydrolase  decyclizing (1PY4h3cAH)
   1 pyrroline 4 hydroxy 2 carboxylate + H+ + H2O -> 2 5 Dioxopentanoate C5H5O4 + Ammonium  (cytosol)
   Genes: PP_1257

Genes: PP_1257, PP_1255, PP_1258